Cyanoamino acid metabolism in Bacillus coagulans (strain 2-6)
Subsystem of Path2Models BMID000000140915, a genome-scale metabolic model of Bacillus coagulans (strain 2-6). It holds 6 reactions and 12 genes.
The model assigns no subsystems; reactions are grouped by the KEGG pathway of their KEGG reaction, so a group may be only a fragment of its pathway. Arrows are two-way because the pipeline did not curate directions.

1. 5,10-Methylenetetrahydrofolate:glycine hydroxymethyltransferase, EC 2.1.2.1
   (6R)-5,10-methylenetetrahydrofolate + H2O + glycine ⇌ L-serine + (6S)-5,6,7,8-tetrahydrofolate  (intracellular)
   Genes: BCO26_2802 or BCO26_1684 or MetaCyc_GHC1_2877_MONOMER

2. (5-Glutamyl)-peptide:amino-acid 5-glutamyltransferase, EC 2.3.2.2
   H2O + gamma-Glutamyl-beta-cyanoalanine ⇌ H(+) + 3-cyano-L-alaninate + L-glutamate  (intracellular)
   Genes: BCO26_0670 or BCO26_0887

3. gamma-Glutamyl-beta-aminopropiononitrile amidohydrolase, EC 2.3.2.2
   H2O + gamma-glutamyl-beta-aminopropiononitrile ⇌ β-aminopropionitrile + L-glutamate  (intracellular)
   Genes: BCO26_0670 or BCO26_0887

4. Formamide amidohydrolase, EC 3.5.1.49
   formamide + H2O ⇌ NH4(+) + formate  (intracellular)
   Genes: MetaCyc_GHC1_973_MONOMER

5. L-Asparagine amidohydrolase, EC 3.5.1.1, 3.5.1.38, 3.5.5.4
   NH4(+) + L-aspartate(1-) ⇌ L-asparagine zwitterion + H2O  (intracellular)
   Genes: BCO26_2379 or BCO26_2065 or BCO26_2883 or MetaCyc_GHC1_2444_MONOMER

6. L-aspartate:ammonia ligase (AMP-forming), EC 6.3.1.1, 6.3.5.4
   H(+) + diphosphate(3-) + AMP + L-asparagine zwitterion ⇌ NH4(+) + ATP + L-aspartate(1-)  (intracellular)
   Genes: BCO26_2065 or BCO26_2379 or BCO26_2883 or MetaCyc_GHC1_2088_MONOMER or MetaCyc_GHC1_2958_MONOMER